One subsystem of AGORA2 Bacillus cereus FRI 35, a genome-scale metabolic model of Bacillus cereus FRI 35, version 2.01: 5 reactions and 2 genes.

- CMP-N-acetyl-beta-neuraminate(2-) + ganglioside GM1 ⇌ CMP + GD1b + proton in the cytosol. GD1b synthase, encoded by BCK_RS14945.
- N-Acetyl-D-galactosaminyl-1,4-beta-N-acetylneuraminyl-2,3-alpha-D- galactosyl-1,4-beta-D-glucosylceramide + CMP-N-acetyl-beta-neuraminate(2-) ⇌ CMP + GD2 + proton in the cytosol. GD2 synthase, encoded by BCK_RS14945.
- CMP-N-acetyl-beta-neuraminate(2-) + GT1a ⇌ CMP + GQ1 + proton in the cytosol. GQ1 synthase, encoded by BCK_RS14945.
- CMP-N-acetyl-beta-neuraminate(2-) + N-acetylneuraminosyl-D-galactosyl-N-acetyl-D-galactosaminyl-(N-acetylneuraminosyl)-D-galactosyl-D-glucosylceramide dianion ⇌ CMP + GT1b + proton in the cytosol. GT1b synthase, encoded by BCK_RS14945.
- GT1b + Water → N-acetylneuraminate + GD1b in the cytosol. Sialidase, Cytosol (Neu2), encoded by BCK_RS03445.

Subsystem: O-glycan degradation